One subsystem of Lactobacillus paracasei strain DPC4206 (Tjmoutinho/Lactobacillus), a genome-scale metabolic model of Lacticaseibacillus paracasei: 3 reactions and 2 genes.
The model file names no subsystems; reactions are grouped by the subsystem or pathway that their identifiers have in BiGG, VMH, KEGG or MetaCyc, so a group may be only a fragment of its pathway.

1. rxn03366, EC 1.2.1.-
   H2O + NADP + 5-(2'-Formylethyl)-4,6-dihydroxypicolinate <-> NADPH + 2 H+ + 5-(2'-Carboxyethyl)-4,6-dihydroxypicolinate  (cytosol)
   Genes: 1597__SBML_DOTqSBML_DOT__peg_._66

2. rxn03365, EC 1.2.1.-
   H2O + NAD + 5-(2'-Formylethyl)-4,6-dihydroxypicolinate <-> NADH + 2 H+ + 5-(2'-Carboxyethyl)-4,6-dihydroxypicolinate  (cytosol)
   Genes: 1597__SBML_DOTqSBML_DOT__peg_._66

3. 2-oxoadipate dehydrogenase complex, EC 1.2.4.2, 1.8.1.4, 2.3.1.61
   NAD + CoA + H+ + 2-Oxoadipate <-> NADH + CO2 + Glutaryl-CoA  (cytosol)
   Genes: 1597__SBML_DOTqSBML_DOT__peg_._622

Subsystem: Tryptophan metabolism